Reactions with no subsystem in Escherichia coli str. K-12 substr. W3110 (part 4 of 5)
Subsystem of Escherichia coli W3110 SEED model (ModelSEED/ProjectNotebooks), a genome-scale metabolic model of Escherichia coli str. K-12 substr. W3110. It holds 887 reactions and 630 genes.

reaction | equation | compartment | EC | gene rule | PMID
xanthine:NAD+ oxidoreductase | H2O + NAD + XAN ⇌ NADH + H+ + Urate | cytosol | 1.17.1.4 | (peg.274 and peg.275 and peg.276) or (peg.2762 and peg.2763 and peg.2764) | -
Lysine/Cadaverine antiporter | L-Lysine [extracellular] + H+ [extracellular] + Cadaverine [cytosol] ⇌ L-Lysine [cytosol] + H+ [cytosol] + Cadaverine [extracellular] | several | - | peg.3970 | -
NCAIR synthetase and NCAIR mutase | ATP + H2CO3 + AIR → ADP + Phosphate + H+ + 5'-Phosphoribosyl-4-carboxy-5-aminoimidazole | cytosol | - | peg.505 and peg.506 | -
L-rhamnose transport via proton symport | H+ [extracellular] + L-Rhamnose [extracellular] ⇌ H+ [cytosol] + L-Rhamnose [cytosol] | several | - | peg.3237 | -
ATP synthase (four protons for one ATP) | ADP [cytosol] + Phosphate [cytosol] + 4 H+ [extracellular] ⇌ H2O [cytosol] + ATP [cytosol] + 3 H+ [cytosol] | several | 3.6.3.14 | peg.3384 and peg.3385 and peg.3386 and peg.3387 and peg.3388 and peg.3389 and peg.3390 and peg.3391 and peg.3392 | -
ATP:Sedoheptulose 7-phosphate 1-phosphotransferase | ATP + Sedoheptulose7-phosphate ⇌ ADP + Sedoheptulose 1,7-bisphosphate | cytosol | 2.7.1.11 | peg.3229 | -
Vitamin ABC transport | H2O [cytosol] + ATP [cytosol] + Vitamin B12 [extracellular] → ADP [cytosol] + Phosphate [cytosol] + H+ [cytosol] + Vitamin B12 [cytosol] | several | - | peg.155 and peg.1665 and peg.1667 | -
D-galactose transport in via proton symport | H+ [extracellular] + Galactose [extracellular] ⇌ H+ [cytosol] + Galactose [cytosol] | several | - | (peg.2740) or (peg.2836) | -
Raffinose galactohydrolase | H2O + Melitose ⇌ Sucrose + Galactose | cytosol | 3.2.1.22 | peg.3956 | -
rxn03838 | H2O + Manninotriose ⇌ Galactose + Melibiose | cytosol | 3.2.1.22 | peg.3956 | -
a-galactosidase (stachyose) | H2O + Stachyose ⇌ Galactose + Melitose | cytosol | 3.2.1.22 | peg.3956 | -
melibiose transport in via symport | H+ [extracellular] + Melibiose [extracellular] ⇌ H+ [cytosol] + Melibiose [cytosol] | several | - | peg.3957 | -
SERt2 | L-Serine [extracellular] + H+ [extracellular] ⇌ L-Serine [cytosol] + H+ [cytosol] | several | 2.A.42.-.- | (peg.2698) or (peg.2744) or (peg.2994) or (peg.3590) or (peg.4044) | -
rxn05126 | H2O + NAD + gamma-glutamyl-gamma-butyraldehyde ⇌ NADH + 2 H+ + gamma-Glutamyl-GABA | cytosol | 1.2.1.- | peg.1262 | -
gamma-glutamyl-gamma aminobutyric acid dehydrogenase | H2O + NADP + gamma-glutamyl-gamma-butyraldehyde ⇌ NADPH + 2 H+ + gamma-Glutamyl-GABA | cytosol | 1.2.1.- | peg.1262 | -
nitric oxide, NADPH2:oxygen oxidoreductase | NADPH + 2 O2 + 2 NO ⇌ NADP + H+ + 2 Nitrate | cytosol | 1.14.12.17 | peg.2474 | -
nitric oxide, NAD(P)H2:oxygen oxidoreductase | NADH + 2 O2 + 2 NO ⇌ NAD + H+ + 2 Nitrate | cytosol | 1.14.12.17 | peg.2474 | -
nitrate transport in via proton symport | H+ [extracellular] + Nitrate [extracellular] ⇌ H+ [cytosol] + Nitrate [cytosol] | several | - | (peg.1187) or (peg.1428) | -
rxn00574 | 2 H+ + Nitrate → H2O + Nitrite | cytosol | - | none (spontaneous) | -
Glycolate transport via proton symport | H+ [extracellular] + Glycolate [extracellular] ⇌ H+ [cytosol] + Glycolate [cytosol] | several | - | peg.2865 | -
(S)-2-Hydroxy-acid:oxygen 2-oxidoreductase | O2 + Glycolate → H2O2 + Glyoxalate | cytosol | 1.1.3.15 | peg.2870 | -
INSt2r | H+ [extracellular] + Inosine [extracellular] ⇌ H+ [cytosol] + Inosine [cytosol] | several | - | (peg.2328) or (peg.2857) | -
Potassium ABC transporter | H2O [cytosol] + ATP [cytosol] + K+ [extracellular] → ADP [cytosol] + Phosphate [cytosol] + H+ [cytosol] + K+ [cytosol] | several | 3.6.3.10, 3.6.3.12, 7.2.2.d | peg.670 and peg.671 and peg.672 | -
Fe(III)dicitrate-ABC transport | H2O [cytosol] + ATP [cytosol] + Fe(III)dicitrate [extracellular] → ADP [cytosol] + Phosphate [cytosol] + H+ [cytosol] + Fe(III)dicitrate [cytosol] | several | 3.6.3.34, 7.2.2.r | peg.4114 and peg.4116 | -
Malate transport via proton symport (2 H) | 2 H+ [extracellular] + L-Malate [extracellular] ⇌ 2 H+ [cytosol] + L-Malate [cytosol] | several | - | peg.3601 | -
methanesulfonate transport via ABC system | H2O [cytosol] + ATP [cytosol] + methanesulfonate [extracellular] → ADP [cytosol] + Phosphate [cytosol] + H+ [cytosol] + methanesulfonate [cytosol] | several | - | peg.899 and peg.900 and peg.902 | -
FMNH2-dependent monooxygenase (methanesulfonate) | O2 + flavin_mononucleotide reduced_C17H22N4O9P + methanesulfonate → H2O + FMN + Formaldehyde + Sulfite | cytosol | 1.14.14.34 | peg.901 | -
FMNH2:NADP+ oxidoreductase | NADPH + FMN + H+ → NADP + flavin_mononucleotide reduced_C17H22N4O9P | cytosol | 1.5.1.29 | (peg.818) or (peg.903) | -
FMNH2-dependent monooxygenase (sulfoacetate) | O2 + flavin_mononucleotide reduced_C17H22N4O9P + Sulfoacetate → H2O + Glyoxalate + FMN + Sulfite | cytosol | - | peg.901 | -
FMNH2:NAD+ oxidoreductase | NADH + FMN + H+ → NAD + flavin_mononucleotide reduced_C17H22N4O9P | cytosol | 1.5.1.29 | peg.903 | -
FMN-dependent monooxygenase (hexanesulfonate) | O2 + flavin_mononucleotide reduced_C17H22N4O9P + hexanesulfonate → H2O + FMN + Sulfite + hexanal | cytosol | - | peg.901 | -
FMN-dependent monooxygenase (taurine) | O2 + Taurine + flavin_mononucleotide reduced_C17H22N4O9P → H2O + FMN + Sulfite + Aminoacetaldehyde | cytosol | 1.14.14.5 | peg.901 | -
FMNH2-dependent monooxygenase | O2 + flavin_mononucleotide reduced_C17H22N4O9P + Isethionate → H2O + FMN + Sulfite + Glycolaldehyde | cytosol | 1.14.14.5 | peg.901 | -
FMNH2-dependent monooxygenase (ethanesulfonate) | O2 + flavin_mononucleotide reduced_C17H22N4O9P + ethanesulfonate → H2O + FMN + Acetaldehyde + Sulfite | cytosol | - | peg.901 | -
FMNH2-dependent monooxygenase (butanesulfonate) | O2 + flavin_mononucleotide reduced_C17H22N4O9P + butanesulfonate → H2O + FMN + Sulfite + Butanal | cytosol | 1.14.14.5 | peg.901 | -
Orthophosphate-ABC transport | H2O [cytosol] + ATP [cytosol] + Phosphate [extracellular] ⇌ ADP [cytosol] + 2 Phosphate [cytosol] + H+ [cytosol] | several | 3.6.3.27, 3.A.1.7.-, 7.3.2.1 | peg.3395 and peg.3396 and peg.3398 | -
Pantothenate sodium symporter | PAN [extracellular] + Na+ [extracellular] ⇌ PAN [cytosol] + Na+ [cytosol] | several | - | peg.3134 | -
3-Oxooctodecanoyl-ACP:malonyl-[acyl-carrier-protein] C-acyltransferase (decarboxylating) | H+ + hexadecanoyl-acp + Malonyl-acyl-carrierprotein- → CO2 + ACP + 3-Oxooctodecanoyl-ACP | cytosol | 2.3.1.0 | peg.1053 and peg.1057 | -
3-Hydroxyoctodecanoyl-ACP:NADP+ oxidoreductase | NADPH + H+ + 3-Oxooctodecanoyl-ACP ⇌ NADP + 3-Hydroxyoctodecanoyl-ACP | cytosol | 1.1.1.0 | peg.1055 | -
trans-Octodec-2-enoyl-ACP hydro-lyase | 3-Hydroxyoctodecanoyl-ACP ⇌ H2O + trans-Octodec-2-enoyl-ACP | cytosol | 4.2.1.0 | peg.176 | -
trans-Octodec-2-enoyl-ACP:NAD+ oxidoreductase (A-specific) | NADH + H+ + trans-Octodec-2-enoyl-ACP → NAD + Octodecanoyl-ACP | cytosol | 1.3.1.0 | peg.1250 | -
iron (II) transport via ABC system | H2O [cytosol] + ATP [cytosol] + Fe2+ [extracellular] → ADP [cytosol] + Phosphate [cytosol] + H+ [cytosol] + Fe2+ [cytosol] | several | - | peg.3717 | -
(S)-3-Hydroxytetradecanoyl-CoA hydro-lyase | (S)-3-Hydroxytetradecanoyl-CoA ⇌ H2O + (2E)-Tetradecenoyl-CoA | cytosol | 4.2.1.17 | (peg.2277) or (peg.3292) | -
acyl-CoA dehydrogenase (tetradecanoyl-CoA) | NADH + H+ + (2E)-Tetradecenoyl-CoA → NAD + Myristoyl-CoA | cytosol | 1.3.99.3 | peg.212 | -
arsenite transporter via uniport | Arsenite [cytosol] ⇌ Arsenite [extracellular] | several | - | (peg.2554 and peg.2555) or (peg.3627) | -
UDPglucose pyrophosphohydrolase | H2O + UDP-glucose → Glucose-1-phosphate + UMP | cytosol | 3.6.1.8 | peg.465 | -
cpd00155 phosphorylase | Phosphate + H+ + Glycogen ⇌ Glucose-1-phosphate + glycogen(n-1) | cytosol | 2.4.1.1 | peg.3699 | -
D-Glucose 1-phosphate transport via proton symport | H+ [extracellular] + Glucose-1-phosphate [extracellular] ⇌ H+ [cytosol] + Glucose-1-phosphate [cytosol] | several | - | BIOLOG GAP FILLING | -
glycogen synthase (ADPGlc) | ADPglucose + glycogen(n-1) ⇌ ADP + Glycogen | cytosol | 2.4.1.21 | peg.3698 | -
Gly-Try ABC transporters | H2O [cytosol] + ATP [cytosol] + Gly-Tyr [extracellular] → ADP [cytosol] + Phosphate [cytosol] + Gly-Tyr [cytosol] | several | 3.A.1.5.- | (peg.1205 and peg.1206 and peg.1207 and peg.1208 and peg.1209) or (peg.1442 and peg.1443 and peg.1444 and peg.1445 and peg.1446) or (peg.2112 and peg.2113) or (peg.2906) or (peg.3585 and peg.3586 and peg.3587 and peg.3588 and peg.3589) or (peg.431) | -
Sulfate-ABC transport | H2O [cytosol] + ATP [cytosol] + Sulfate [extracellular] → ADP [cytosol] + Phosphate [cytosol] + Sulfate [cytosol] + H+ [cytosol] | several | 3.6.3.25 | (peg.2343) or (peg.2352 and peg.2353 and peg.2354 and peg.2355) | -
Sulfate adenyltransferase | H2O + ATP + GTP + Sulfate ⇌ Phosphate + PPi + GDP + APS | cytosol | 2.7.7.4 | peg.2654 and peg.2655 | -
sulfate transport in via proton symport | Sulfate [extracellular] + H+ [extracellular] ⇌ Sulfate [cytosol] + H+ [cytosol] | several | 2.A.53.-.- | UNIVERSAL | -
NADH dehydrogenase (ubiquinone-8 & 3.5 protons) | NADH [cytosol] + 4.5 H+ [cytosol] + Ubiquinone-8 [cytosol] ⇌ NAD [cytosol] + 3.5 H+ [extracellular] + Ubiquinol-8 [cytosol] | several | 1.6.5.3 | peg.2210 and peg.2211 and peg.2212 and peg.2213 and peg.2214 and peg.2215 and peg.2216 and peg.2217 and peg.2218 and peg.2219 and peg.2220 and peg.2221 and peg.2222 | -
Cytidine ion-coupled transport | H+ [extracellular] + Cytidine [extracellular] ⇌ H+ [cytosol] + Cytidine [cytosol] | several | - | (peg.2328) or (peg.2857) | -
GTP:cytidine 5'-phosphotransferase | GTP + Cytidine ⇌ GDP + CMP | cytosol | 2.7.1.48 | peg.2002 | -
UTP:cytidine 5'-phosphotransferase | UTP + Cytidine ⇌ UDP + CMP | cytosol | 2.7.1.48 | peg.2002 | -
ATP:cytidine 5'-phosphotransferase | ATP + Cytidine ⇌ ADP + CMP | cytosol | 2.7.1.48 | peg.2002 | -
FACOAL140(ISO) | ATP + CoA + H+ + fa1 → PPi + AMP + fa1coa | cytosol | 6.2.1.3 | (peg.1657) or (peg.1760) | -
3-phenylpropionate transport via proton symport, reversible | H+ [extracellular] + Phenylpropanoate [extracellular] ⇌ H+ [cytosol] + Phenylpropanoate [cytosol] | several | - | peg.2458 | -
deoxyguanosine transport in via proton symport | H+ [extracellular] + Deoxyguanosine [extracellular] ⇌ H+ [cytosol] + Deoxyguanosine [cytosol] | several | - | (peg.2328) or (peg.2857) | -
Isethionate transport via ABC system | H2O [cytosol] + ATP [cytosol] + Isethionate [extracellular] → ADP [cytosol] + Phosphate [cytosol] + H+ [cytosol] + Isethionate [cytosol] | several | - | peg.899 and peg.900 and peg.902 | -
2-oxoglutarate transport in via proton symport | 2-Oxoglutarate [extracellular] + H+ [extracellular] ⇌ 2-Oxoglutarate [cytosol] + H+ [cytosol] | several | 2.A.1.6.- | peg.2509 | -
chlorideion transport out via diffusion | Cl- [extracellular] ⇌ Cl- [cytosol] | several | - | peg.2325 | -
3-Phospho-D-glyceroyl phosphate phosphohydrolase | H2O + 1,3-Bisphospho-D-glycerate → Phosphate + 2 H+ + 3-Phosphoglycerate | cytosol | 3.6.1.7 | peg.934 | -
3-Phospho-D-glycerate transport in/out via proton symport | H+ [extracellular] + 3-Phosphoglycerate [extracellular] ⇌ H+ [cytosol] + 3-Phosphoglycerate [cytosol] | several | - | BIOLOG GAP FILLING | -
NADH dehydrogenase (ubiquinone-8 ) | NADH + H+ + Ubiquinone-8 → NAD + Ubiquinol-8 | cytosol | 1.6.5.3 | peg.1071 | -
Dipeptide transport via ABC system (gly-glu) | H2O [cytosol] + ATP [cytosol] + gly-glu-L [extracellular] → ADP [cytosol] + Phosphate [cytosol] + H+ [cytosol] + gly-glu-L [cytosol] | several | - | (peg.1205 and peg.1206 and peg.1207 and peg.1208 and peg.1209) or (peg.1442 and peg.1443 and peg.1444 and peg.1445 and peg.1446) or (peg.2112 and peg.2113) or (peg.2906) or (peg.3585 and peg.3586 and peg.3587 and peg.3588 and peg.3589) or (peg.431) | -
Spermidine-ABC transport | H2O [cytosol] + ATP [cytosol] + Spermidine [extracellular] → ADP [cytosol] + Phosphate [cytosol] + H+ [cytosol] + Spermidine [cytosol] | several | 3.6.3.31 | (peg.1085 and peg.1086 and peg.1087 and peg.1088 and peg.821 and peg.822 and peg.823 and peg.824) or (peg.1399 and peg.1400 and peg.1401 and peg.1402 and peg.821 and peg.822 and peg.823 and peg.824) | -
manganese transport in via proton symport | Mn2+ [extracellular] + H+ [extracellular] → Mn2+ [cytosol] + H+ [cytosol] | several | 2.A.55.-.- | peg.2327 | -
formate transport in via proton symport | Formate [extracellular] + H+ [extracellular] ⇌ Formate [cytosol] + H+ [cytosol] | several | - | (peg.2414) or (peg.870) | -
formate dehydrogenase (quinone-8: 2 protons) | Formate [cytosol] + 3 H+ [cytosol] + Ubiquinone-8 [cytosol] → CO2 [cytosol] + 2 H+ [extracellular] + Ubiquinol-8 [cytosol] | several | 1.2.2.1 | peg.1433 and peg.1434 and peg.1435 and peg.3250 and peg.3251 and peg.3252 and peg.3916 | -
Urea-1-carboxylate amidohydrolase | H2O + 3 H+ + Allophanate → 2 CO2 + 2 NH3 | cytosol | 3.5.1.54 | peg.685 and peg.686 | -
butanoate transport in via proton symport | H+ [extracellular] + Butyrate [extracellular] ⇌ H+ [cytosol] + Butyrate [cytosol] | several | - | peg.2158 | -
molybdate transport via ABC system | H2O [cytosol] + ATP [cytosol] + Molybdate [extracellular] → ADP [cytosol] + Phosphate [cytosol] + H+ [cytosol] + Molybdate [cytosol] | several | 3.6.3.29, 3.A.1.8.- | peg.730 and peg.731 and peg.732 | -
glucuronate transport in via proton symport | H+ [extracellular] + Glucuronate [extracellular] ⇌ H+ [cytosol] + Glucuronate [cytosol] | several | 2.A.1.14.- | peg.2978 | -
sulfoacetate transport via ABC system | H2O [cytosol] + ATP [cytosol] + Sulfoacetate [extracellular] → ADP [cytosol] + Phosphate [cytosol] + H+ [cytosol] + Sulfoacetate [cytosol] | several | - | peg.899 and peg.900 and peg.902 | -
Guanosine ion-coupled transport | H+ [extracellular] + Guanosine [extracellular] ⇌ H+ [cytosol] + Guanosine [cytosol] | several | - | peg.2857 | -
(S)-3-Hydroxyhexadecanoyl-CoA:NAD+ oxidoreductase | NAD + (S)-3-Hydroxyhexadecanoyl-CoA ⇌ NADH + H+ + 3-Oxopalmitoyl-CoA | cytosol | 1.1.1.35 | (peg.2277) or (peg.3292) | -
EX_pro_L_e | L-Proline [extracellular] ⇌ L-Proline [cytosol] | several | - | peg.3948 | -
L-proline transport in via proton symport | H+ [extracellular] + L-Proline [extracellular] ⇌ H+ [cytosol] + L-Proline [cytosol] | several | - | peg.3948 | -
Na+:proline symport | L-Proline [extracellular] + Na+ [extracellular] ⇌ L-Proline [cytosol] + Na+ [cytosol] | several | - | peg.982 | -
D-serine transport in/out via proton symport | H+ [extracellular] + D-Serine [extracellular] ⇌ H+ [cytosol] + D-Serine [cytosol] | several | 2.A.3.1.- | peg.4044 | -
Zinc-ABC transport | H2O [cytosol] + ATP [cytosol] + Zn2+ [extracellular] → ADP [cytosol] + Phosphate [cytosol] + Zn2+ [cytosol] + H+ [cytosol] | several | 3.A.1.15.-, 7.2.2.s | peg.1813 and peg.1814 and peg.1815 | -
(R,R)-Tartrate carboxy-lyase | H+ + Tartrate → CO2 + Glycerate | cytosol | 4.1.1.73 | peg.1755 | -
Uridine ion-coupled transport | H+ [extracellular] + Uridine [extracellular] ⇌ H+ [cytosol] + Uridine [cytosol] | several | - | (peg.2328) or (peg.2857) | -
sn-Glycerol ABC transport | H2O [cytosol] + ATP [cytosol] + Glycerol-3-phosphate [extracellular] → ADP [cytosol] + Phosphate [cytosol] + H+ [cytosol] + Glycerol-3-phosphate [cytosol] | several | 3.6.3.20, 7.6.2.j | peg.3675 and peg.3676 and peg.3677 and peg.3678 | -
L-lysine reversible transport via proton symport | L-Lysine [extracellular] + H+ [extracellular] → L-Lysine [cytosol] + H+ [cytosol] | several | - | peg.2089 | -
L-Histidine-ABC transport | H2O [cytosol] + ATP [cytosol] + L-Histidine [extracellular] → ADP [cytosol] + Phosphate [cytosol] + H+ [cytosol] + L-Histidine [cytosol] | several | 3.6.3.21 | peg.2242 and peg.2243 and peg.2244 and peg.2245 | -
potassium transport out via proton antiport | H+ [extracellular] + K+ [cytosol] ⇌ H+ [cytosol] + K+ [extracellular] | several | 2.A.37.-.- | (peg.1329) or (peg.3289) or (peg.3837) | -
(S)-Hydroxyoctanoyl-CoA:NAD+ oxidoreductase | NAD + (S)-Hydroxyoctanoyl-CoA ⇌ NADH + H+ + 3-Oxooctanoyl-CoA | cytosol | 1.1.1.35 | (peg.2277) or (peg.3292) | -
4-Nitrophenyl phosphate phosphohydrolase | H2O + 4-Nitrophenyl phosphate → Phosphate + H+ + PNP | cytosol | 3.1.3.1 | peg.370 | -
FACOAL150(anteiso) | ATP + CoA + H+ + fa4 → PPi + AMP + fa4coa | cytosol | 6.2.1.3 | (peg.1657) or (peg.1760) | -
(S)-3-hydroxyacyl-CoA:NAD+ oxidoreductase | NAD + (3S)-3-Hydroxyadipyl-CoA ⇌ NADH + H+ + 3-Oxoadipyl-CoA | cytosol | 1.1.1.35 | (peg.2277) or (peg.3292) | -
(S)-3-Hydroxydodecanoyl-CoA:NAD+ oxidoreductase | NAD + (S)-3-Hydroxydodecanoyl-CoA ⇌ NADH + H+ + 3-Oxododecanoyl-CoA | cytosol | 1.1.1.35 | (peg.2277) or (peg.3292) | -
Dipeptide transport via ABC system (cgly) | H2O [cytosol] + ATP [cytosol] + Cys-Gly [extracellular] → ADP [cytosol] + Phosphate [cytosol] + H+ [cytosol] + Cys-Gly [cytosol] | several | 3.6.3.23, 3.A.1.5.- | (peg.1205 and peg.1206 and peg.1207 and peg.1208 and peg.1209) or (peg.1442 and peg.1443 and peg.1444 and peg.1445 and peg.1446) or (peg.2112 and peg.2113) or (peg.2906) or (peg.3585 and peg.3586 and peg.3587 and peg.3588 and peg.3589) or (peg.431) | -
Arsenate transporter | Arsenate [cytosol] → Arsenate [extracellular] | several | - | (peg.2554 and peg.2555) or (peg.3627) | -
tartrate dehydrogenase | NAD + Tartrate ⇌ NADH + H+ + Oxaloglycolate | cytosol | 1.1.1.93 | peg.1755 | -
meso-Tartaric acid:NAD+ oxidoreductase | NAD + meso-Tartrate ⇌ NADH + H+ + Oxaloglycolate | cytosol | 1.1.1.93 | peg.1755 | -
palmitoyl-lipoteichoic acid synthesis (n=24), linked, N-acetylglucosamine substituted | 24 UDP-N-acetylglucosamine + Palmitoyllipoteichoic acid (n=24), linked, unsubstituted ⇌ 24 UDP + Palmitoyllipoteichoic acid (n=24), linked, N-acetyl-D-glucosamine | cytosol | 2.7.8.- | peg.3349 | -
myristoyl-lipoteichoic acid synthesis (n=24), linked, N-acetylglucosamine substituted | 24 UDP-N-acetylglucosamine + Myristoyllipoteichoic acid (n=24), linked, unsubstituted ⇌ 24 UDP + Myristoyllipoteichoic acid (n=24), linked, N-acetyl-D-glucosamine | cytosol | 2.7.8.- | peg.3349 | -
FACOAL150(ISO) | ATP + CoA + H+ + fa3 → PPi + AMP + fa3coa | cytosol | 6.2.1.3 | (peg.1657) or (peg.1760) | -
Thymidine ion-coupled transport | H+ [extracellular] + Thymidine [extracellular] ⇌ H+ [cytosol] + Thymidine [cytosol] | several | - | (peg.2328) or (peg.2857) | -
anteisoheptadecanoyl-lipoteichoic acid synthesis (n=24), linked, N-acetylglucosamine substituted | 24 UDP-N-acetylglucosamine + Anteisoheptadecanoyllipoteichoic acid (n=24), linked, unsubstituted ⇌ 24 UDP + Anteisoheptadecanoyllipoteichoic acid (n=24), linked, N-acetyl-D-glucosamine | cytosol | 2.7.8.- | peg.3349 | -
trans,trans-Farnesyl-diphosphate:isopentenyl-diphosphate | Isopentenyldiphosphate + Farnesyldiphosphate → PPi + Geranylgeranyl diphosphate | cytosol | 2.5.1.29 | peg.3066 | -
GGTT | Isopentenyldiphosphate + Geranylgeranyl diphosphate → PPi + pendp | cytosol | 2.5.1.81 | peg.3066 | -
PPTT | Isopentenyldiphosphate + pendp → PPi + all-trans-Hexaprenyl diphosphate | cytosol | 2.5.1.33 | peg.3066 | -
trans-hexaprenyltranstransferase | Isopentenyldiphosphate + all-trans-Hexaprenyl diphosphate → PPi + all-trans-Heptaprenyl diphosphate | cytosol | 2.5.1.30 | peg.3066 | -
rxn12008 | Isopentenyldiphosphate + all-trans-Heptaprenyl diphosphate → PPi + Farnesylfarnesylgeraniol | cytosol | 2.5.1.- | peg.3066 | -
1,4-dihydroxy-2-naphthoate octaprenyltransferase | H+ + 1-4-Dihydroxy-2-naphthoate + Farnesylfarnesylgeraniol → CO2 + PPi + 2-Demethylmenaquinol 8 | cytosol | 2.5.1.74 | peg.3215 | -
Potassium uptake | K+ [extracellular] ⇌ K+ [cytosol] | several | 1.A.1.-.- | (peg.3998) or (peg.450) or (peg.775) | -
ethanesulfonate transport via ABC system | H2O [cytosol] + ATP [cytosol] + ethanesulfonate [extracellular] → ADP [cytosol] + Phosphate [cytosol] + H+ [cytosol] + ethanesulfonate [cytosol] | several | - | peg.899 and peg.900 and peg.902 | -
Carbonic acid hydro-lyase | H+ + H2CO3 ⇌ H2O + CO2 | cytosol | 4.2.1.1 | (peg.123) or (peg.327) | -
5'-nucleotidase (dUMP) | H2O + dUMP → Phosphate + H+ + Deoxyuridine | cytosol | 3.1.3.5 | (peg.2647) or (peg.4197) or (peg.465) | -
deoxyuridine transport in via proton symport | H+ [extracellular] + Deoxyuridine [extracellular] ⇌ H+ [cytosol] + Deoxyuridine [cytosol] | several | - | (peg.2328) or (peg.2857) | -
Dipeptide transport via ABC system (ala-glu) | H2O [cytosol] + ATP [cytosol] + ala-L-glu-L [extracellular] → ADP [cytosol] + Phosphate [cytosol] + H+ [cytosol] + ala-L-glu-L [cytosol] | several | 3.A.1.5.- | (peg.1205 and peg.1206 and peg.1207 and peg.1208 and peg.1209) or (peg.1442 and peg.1443 and peg.1444 and peg.1445 and peg.1446) or (peg.2112 and peg.2113) or (peg.2906) or (peg.3585 and peg.3586 and peg.3587 and peg.3588 and peg.3589) or (peg.431) | -
Dipeptide transport via ABC system (gly-gln) | H2O [cytosol] + ATP [cytosol] + Gly-Gln [extracellular] → ADP [cytosol] + Phosphate [cytosol] + H+ [cytosol] + Gly-Gln [cytosol] | several | 3.6.3.23, 3.A.1.5.- | (peg.1205 and peg.1206 and peg.1207 and peg.1208 and peg.1209) or (peg.1442 and peg.1443 and peg.1444 and peg.1445 and peg.1446) or (peg.2112 and peg.2113) or (peg.2906) or (peg.3585 and peg.3586 and peg.3587 and peg.3588 and peg.3589) or (peg.431) | -
L-Methionine ABC transport | H2O [cytosol] + ATP [cytosol] + L-Methionine [extracellular] → ADP [cytosol] + Phosphate [cytosol] + L-Methionine [cytosol] + H+ [cytosol] | several | 3.6.3.22 | peg.3468 | -
Branched chain amino acid:H+ symporter (Isoleucine) | H+ [extracellular] + L-Isoleucine [extracellular] ⇌ H+ [cytosol] + L-Isoleucine [cytosol] | several | - | peg.387 | -
ATP:D-ribulose 5-phosphotransferase | ATP + D-Ribulose ⇌ ADP + D-Ribulose5-phosphate | cytosol | 2.7.1.16 | peg.63 | -
isotetradecanoyl-lipoteichoic acid synthesis (n=24), linked, N-acetylglucosamine substituted | 24 UDP-N-acetylglucosamine + Isotetradecanoyllipoteichoic acid (n=24), linked, unsubstituted ⇌ 24 UDP + Isotetradecanoyllipoteichoic acid (n=24), linked, N-acetyl-D-glucosamine | cytosol | 2.7.8.- | peg.3349 | -
ATP:L-rhamnulose 1-phosphotransferase | ATP + L-Lyxulose ⇌ ADP + L-Xylulose 1-phosphate | cytosol | 2.7.1.5 | peg.3240 | -
Dipeptide transport via ABC system (gly-asn) | H2O [cytosol] + ATP [cytosol] + gly-asn-L [extracellular] → ADP [cytosol] + Phosphate [cytosol] + H+ [cytosol] + gly-asn-L [cytosol] | several | 3.A.1.5.- | (peg.1205 and peg.1206 and peg.1207 and peg.1208 and peg.1209) or (peg.1442 and peg.1443 and peg.1444 and peg.1445 and peg.1446) or (peg.2112 and peg.2113) or (peg.2906) or (peg.3585 and peg.3586 and peg.3587 and peg.3588 and peg.3589) or (peg.431) | -
(S)-Hydroxydecanoyl-CoA:NAD+ oxidoreductase | NAD + (S)-Hydroxydecanoyl-CoA ⇌ NADH + H+ + 3-Oxodecanoyl-CoA | cytosol | 1.1.1.35 | (peg.2277) or (peg.3292) | -
Phenylacetaldehyde:NAD+ oxidoreductase | H2O + NAD + alpha-Tolualdehyde ⇌ NADH + H+ + PACT | cytosol | 1.2.1.5 | peg.1348 | -
Phenylacetate:CoA ligase | ATP + CoA + PACT → PPi + AMP + Phenylacetyl-CoA | cytosol | 6.2.1.30 | peg.1361 | -
FACOAL170(anteiso) | ATP + CoA + H+ + fa12 → PPi + AMP + fa12coa | cytosol | 6.2.1.3 | (peg.1657) or (peg.1760) | -
cadmium transport out via ABC system | H2O [cytosol] + ATP [cytosol] + Cd2+ [cytosol] → ADP [cytosol] + Phosphate [cytosol] + H+ [cytosol] + Cd2+ [extracellular] | several | 3.6.3.3, 3.6.3.46, 3.A.3.-.- | (peg.3659) or (peg.469) | -
Maltotriose transport via ABC system | H2O [cytosol] + ATP [cytosol] + Amylotriose [extracellular] → ADP [cytosol] + Phosphate [cytosol] + H+ [cytosol] + Amylotriose [cytosol] | several | 3.6.3.18 | peg.3869 and peg.3870 and peg.3871 and peg.3872 and peg.3873 | -
calcium transport in/out via proton antiporter | Ca2+ [cytosol] + H+ [extracellular] ⇌ Ca2+ [extracellular] + H+ [cytosol] | several | 2.A.19.-.- | peg.1180 | -
cytosine transport in via proton symport | H+ [extracellular] + Cytosine [extracellular] ⇌ H+ [cytosol] + Cytosine [cytosol] | several | - | peg.324 | -
dihydoorotic acid dehydrogenase (quinone8) | S-Dihydroorotate + Ubiquinone-8 → Orotate + Ubiquinol-8 | cytosol | 1.3.3.1 | peg.911 | -
Tyramine:oxygen oxidoreductase(deaminating)(flavin-containing) | H2O + O2 + Tyramine → NH3 + H2O2 + 4-Hydroxyphenylacetaldehyde | cytosol | 1.4.3.4 | peg.1349 | -
2-dehydro-3-deoxy-D-gluconate transport via proton symport, reversible | H+ [extracellular] + 2-keto-3-deoxygluconate [extracellular] ⇌ H+ [cytosol] + 2-keto-3-deoxygluconate [cytosol] | several | - | peg.3235 | -
L-methionine S-oxide transport via ABC system | H2O [cytosol] + ATP [cytosol] + L-Methionine S-oxide [extracellular] → ADP [cytosol] + Phosphate [cytosol] + H+ [cytosol] + L-Methionine S-oxide [cytosol] | several | - | peg.3468 | -
succinate dehyrdogenase | FADH2 + Ubiquinone-8 → FAD + Ubiquinol-8 | cytosol | - | (peg.3992 and peg.3993) or (peg.695 and peg.696 and peg.697 and peg.698) | -
(S)-Hydroxyhexanoyl-CoA hydro-lyase | (S)-Hydroxyhexanoyl-CoA ⇌ H2O + (2E)-Hexenoyl-CoA | cytosol | 4.2.1.17 | (peg.2277) or (peg.3292) | -
acyl-CoA dehydrogenase (hexanoyl-CoA) | NADH + H+ + (2E)-Hexenoyl-CoA → NAD + Hexanoyl-CoA | cytosol | 1.3.99.3 | peg.212 | -
NADPH:NAD+ oxidoreductase (B-specific) | NAD + NADPH ⇌ NADH + NADP | cytosol | 1.6.1.1 | (peg.1559 and peg.1560) or (peg.3184) | -
Dipeptide transport via ABC system (gly-asp) | H2O [cytosol] + ATP [cytosol] + gly-asp-L [extracellular] → ADP [cytosol] + Phosphate [cytosol] + H+ [cytosol] + gly-asp-L [cytosol] | several | 3.6.3.23 | (peg.1205 and peg.1206 and peg.1207 and peg.1208 and peg.1209) or (peg.1442 and peg.1443 and peg.1444 and peg.1445 and peg.1446) or (peg.2112 and peg.2113) or (peg.2906) or (peg.3585 and peg.3586 and peg.3587 and peg.3588 and peg.3589) or (peg.431) | -
cysteate transport via ABC system | H2O [cytosol] + ATP [cytosol] + L-Cysteate [extracellular] → ADP [cytosol] + Phosphate [cytosol] + H+ [cytosol] + L-Cysteate [cytosol] | several | - | peg.899 and peg.900 and peg.902 | -
Mercury (Hg+2) ABC transporter | H2O [cytosol] + ATP [cytosol] + Hg2+ [cytosol] → ADP [cytosol] + Phosphate [cytosol] + H+ [cytosol] + Hg2+ [extracellular] | several | - | (peg.3659) or (peg.469) | -
Ferrichrome ABC transport | H2O [cytosol] + ATP [cytosol] + Ferrichrome [extracellular] → ADP [cytosol] + Phosphate [cytosol] + H+ [cytosol] + Ferrichrome [cytosol] | several | - | peg.148 and peg.149 and peg.150 | -
L-Arginine-ABC transport | H2O [cytosol] + ATP [cytosol] + L-Arginine [extracellular] → ADP [cytosol] + Phosphate [cytosol] + L-Arginine [cytosol] + H+ [cytosol] | several | 3.6.3.21, 3.A.1.3.- | peg.827 and peg.828 and peg.829 and peg.831 | -
arginine/ornithine antiporter | L-Arginine [extracellular] + Ornithine [cytosol] ⇌ L-Arginine [cytosol] + Ornithine [extracellular] | several | - | peg.1562 | -
putrescine/ornithine antiporter | Ornithine [cytosol] + Putrescine [extracellular] ⇌ Ornithine [extracellular] + Putrescine [cytosol] | several | - | peg.666 | -
L-Ornithine-ABC transport | H2O [cytosol] + ATP [cytosol] + Ornithine [extracellular] → ADP [cytosol] + Phosphate [cytosol] + Ornithine [cytosol] + H+ [cytosol] | several | 3.6.3.21 | peg.2246 | -
isoheptadecanoyl-lipoteichoic acid synthesis (n=24), linked, N-acetylglucosamine substituted | 24 UDP-N-acetylglucosamine + Isoheptadecanoyllipoteichoic acid (n=24), linked, unsubstituted ⇌ 24 UDP + Isoheptadecanoyllipoteichoic acid (n=24), linked, N-acetyl-D-glucosamine | cytosol | 2.7.8.- | peg.3349 | -
butanesulfonate transport via ABC system | H2O [cytosol] + ATP [cytosol] + butanesulfonate [extracellular] → ADP [cytosol] + Phosphate [cytosol] + H+ [cytosol] + butanesulfonate [cytosol] | several | - | peg.899 and peg.900 and peg.902 | -
Fucose 1-phosphate transport via phosphate antiport | 2 Phosphate [cytosol] + L-Fucose 1-phosphate [extracellular] ⇌ 2 Phosphate [extracellular] + L-Fucose 1-phosphate [cytosol] | several | - | peg.3462 | -
ATP:GTP 3'-pyrophosphotransferase | ATP + GTP ⇌ AMP + Guanosine 5'-triphosphate,3'-diphosphate | cytosol | 2.7.6.5 | (peg.2686) or (peg.3478) | -
Guanosine 3'-diphosphate 5'-triphosphate 5'-phosphohydrolase | H2O + Guanosine 5'-triphosphate,3'-diphosphate → Phosphate + H+ + Guanosine 3',5'-bis(diphosphate) | cytosol | 3.6.1.11 | peg.3354 | -
Guanosine-3',5'-bis(diphosphate) 3'-pyrophosphohydrolase | H2O + Guanosine 3',5'-bis(diphosphate) → PPi + GDP | cytosol | 3.1.7.2 | peg.3478 | -
galactarate transport in via proton symport | H+ [extracellular] + D-Mucic acid [extracellular] ⇌ H+ [cytosol] + D-Mucic acid [cytosol] | several | 2.A.3.1.- | (peg.2691) or (peg.3009) | -
hexanesulfonate transport via ABC system | H2O [cytosol] + ATP [cytosol] + hexanesulfonate [extracellular] → ADP [cytosol] + Phosphate [cytosol] + H+ [cytosol] + hexanesulfonate [cytosol] | several | - | peg.899 and peg.900 and peg.902 | -
galacturonate transport in via proton symport | H+ [extracellular] + D-Galacturonate [extracellular] ⇌ H+ [cytosol] + D-Galacturonate [cytosol] | several | 2.A.1.14.- | peg.2978 | -
L-lactate reversible transport via proton symport | H+ [extracellular] + L-Lactate [extracellular] ⇌ H+ [cytosol] + L-Lactate [cytosol] | several | - | peg.3524 | -
NADPH:protein-disulfide oxidoreductase | NADP + Protein dithiol ⇌ NADPH + H+ + Protein disulfide | cytosol | 1.8.1.8 | peg.3973 | -
Undecaprenyl-diphospho-N-acetylmuramoyl-(N-acetylglucosamine)- | ATP + NH3 + Undecaprenyl-diphospho-N-acetylmuramoyl-(N-acetylglucosamine)-L-alanyl-D-glutamyl-L-lysyl-D-alanyl-D-alanine → ADP + Phosphate + H+ + Undecaprenyl-diphospho-N-acetylmuramoyl-(N-acetylglucosamine)-L-alanyl-D-glutaminyl-L-lysyl-D-alanyl-D-alanine | cytosol | 6.3.1.2 | peg.3274 | -
Dipeptide transport via ABC system (ala-gly) | H2O [cytosol] + ATP [cytosol] + L-alanylglycine [extracellular] → ADP [cytosol] + Phosphate [cytosol] + H+ [cytosol] + L-alanylglycine [cytosol] | several | 3.6.3.23, 3.A.1.5.- | (peg.1205 and peg.1206 and peg.1207 and peg.1208 and peg.1209) or (peg.1442 and peg.1443 and peg.1444 and peg.1445 and peg.1446) or (peg.2112 and peg.2113) or (peg.2906) or (peg.3585 and peg.3586 and peg.3587 and peg.3588 and peg.3589) or (peg.431) | -
MOPS transport via ABC system | H2O [cytosol] + ATP [cytosol] + MOPS [extracellular] → ADP [cytosol] + Phosphate [cytosol] + H+ [cytosol] + MOPS [cytosol] | several | - | peg.899 and peg.900 and peg.902 | -
N-Ribosylnicotinamide:orthophosphate ribosyltransferase | Phosphate + N-Ribosylnicotinamide ⇌ Nicotinamide + Ribose 1-phosphate | cytosol | 2.4.2.1 | peg.4208 | -
Nicotinate D-ribonucleoside:orthophosphate ribosyltransferase | Phosphate + Nicotinate D-ribonucleoside ⇌ Niacin + Ribose 1-phosphate | cytosol | 2.4.2.1 | peg.4208 | -
(S)-Hydroxydecanoyl-CoA hydro-lyase | (S)-Hydroxydecanoyl-CoA ⇌ H2O + (2E)-Decenoyl-CoA | cytosol | 4.2.1.17 | (peg.2277) or (peg.3292) | -
acyl-CoA dehydrogenase (decanoyl-CoA) | NADH + H+ + (2E)-Decenoyl-CoA → NAD + Decanoyl-CoA | cytosol | 1.3.99.3 | peg.212 | -
O-Phospho-4-hydroxy-L-threonine phospho-lyase (adding water) | H2O + 4-(Phosphonooxy)-threonine → Phosphate + H+ + 4-Hydroxy-L-threonine | cytosol | 4.2.3.1 | peg.4 | -
D-Galactose ABC transport | H2O [cytosol] + ATP [cytosol] + Galactose [extracellular] → ADP [cytosol] + Phosphate [cytosol] + H+ [cytosol] + Galactose [cytosol] | several | - | peg.2081 and peg.2082 and peg.2083 | -
Carnitine/butyrobetaine antiporter | Carnitine [extracellular] + gamma-butyrobetaine_C7H15NO2 [cytosol] ⇌ Carnitine [cytosol] + gamma-butyrobetaine_C7H15NO2 [extracellular] | several | - | peg.40 | -
Cob(1)alamin transport via ABC system | H2O [cytosol] + ATP [cytosol] + Cbl [extracellular] → ADP [cytosol] + Phosphate [cytosol] + H+ [cytosol] + Cbl [cytosol] | several | 3.6.3.33 | peg.155 and peg.1665 and peg.1667 and peg.3180 | -
deoxyinosine transport in via proton symport | H+ [extracellular] + Deoxyinosine [extracellular] ⇌ H+ [cytosol] + Deoxyinosine [cytosol] | several | - | (peg.2328) or (peg.2857) | -
cytochrome oxidase bo3 (ubiquinol-8: 2.5 protons) | 0.5 O2 [cytosol] + 2.5 H+ [cytosol] + Ubiquinol-8 [cytosol] → H2O [cytosol] + 2.5 H+ [extracellular] + Ubiquinone-8 [cytosol] | several | - | (peg.415 and peg.416 and peg.417 and peg.418) or (peg.695) or (peg.706 and peg.707) or (peg.852 and peg.853) or (peg.943 and peg.944) | -
L-tryptophan transport in via proton symport | L-Tryptophan [extracellular] + H+ [extracellular] ⇌ L-Tryptophan [cytosol] + H+ [cytosol] | several | 2.A.3.1.- | (peg.109) or (peg.3042) or (peg.3416 and peg.3418) | -
Cyanate transport via proton symport | H+ [extracellular] + Cyanate [extracellular] ⇌ H+ [cytosol] + Cyanate [cytosol] | several | - | peg.329 | -
carbamate hydro-lyase | H2O + Cyanate → Carbamate | cytosol | 4.2.1.104 | peg.328 | -
carbamate hydro-lyase | 2 H+ + Carbamate ⇌ CO2 + NH3 | cytosol | 4.2.1.104 | none (spontaneous) | -
Thiosulfate-ABC transport | H2O [cytosol] + ATP [cytosol] + H2S2O3 [extracellular] → ADP [cytosol] + Phosphate [cytosol] + H+ [cytosol] + H2S2O3 [cytosol] | several | 3.6.3.25, 7.3.2.d | (peg.2352) or (peg.2355) | -
L-idonate transport via proton symport, reversible | H+ [extracellular] + L-Idonate [extracellular] ⇌ H+ [cytosol] + L-Idonate [cytosol] | several | 3.6.3.- | peg.4097 | -
Proton sodium antiport | H+ [cytosol] + Na+ [extracellular] ⇌ H+ [extracellular] + Na+ [cytosol] | several | - | peg.1147 | -
Dipeptide transport via ABC system (gly-met) | H2O [cytosol] + ATP [cytosol] + Gly-Met [extracellular] → ADP [cytosol] + Phosphate [cytosol] + H+ [cytosol] + Gly-Met [cytosol] | several | 3.6.3.23, 3.A.1.5.- | (peg.1205 and peg.1206 and peg.1207 and peg.1208 and peg.1209) or (peg.1442 and peg.1443 and peg.1444 and peg.1445 and peg.1446) or (peg.2112 and peg.2113) or (peg.2906) or (peg.3585 and peg.3586 and peg.3587 and peg.3588 and peg.3589) or (peg.431) | -
Lactose transport via proton symport | H+ [extracellular] + LACT [extracellular] ⇌ H+ [cytosol] + LACT [cytosol] | several | - | peg.331 | -
mRNA synthesis | 0.7706 ATP + 0.9496 GTP + 0.5853 CTP + 0.6331 UTP ⇌ 2.9386 PPi + mRNA | cytosol | - | peg.1095 and peg.2489 and peg.2524 and peg.2942 and peg.2953 and peg.3050 and peg.3167 and peg.3168 and peg.3425 and peg.3521 and peg.3831 | -
(S)-Hydroxyhexanoyl-CoA:NAD+ oxidoreductase | NAD + (S)-Hydroxyhexanoyl-CoA ⇌ NADH + H+ + 3-Oxohexanoyl-CoA | cytosol | 1.1.1.35 | (peg.2277) or (peg.3292) | -
DADNt2 | H+ [extracellular] + Deoxyadenosine [extracellular] ⇌ H+ [cytosol] + Deoxyadenosine [cytosol] | several | - | peg.2328 and peg.2857 | -